Fatty acid activation in an organism or community that the file does not name
Subsystem of Automatically generated model for Zebrafish-Skin-wt - Zebrafish-Skin-wt (SimonLammmm/ad-pd-retinoid), a genome-scale metabolic model of an organism or community that the file does not name. It holds 4 reactions.
The model file names no subsystems; reactions are grouped by the subsystem or pathway that their identifiers have in BiGG, VMH, KEGG or MetaCyc, so a group may be only a fragment of its pathway.

reaction | equation | compartment | EC | gene rule | PMID
FACOAL160: Palmitate:CoA ligase (AMP-forming) [cytosol] | ATP [cytoplasm] + CoA [cytoplasm] + Hexadecanoate (n-C16:0) [membrane] ⇌ Diphosphate [cytoplasm] + AMP [cytoplasm] + Palmitoyl-CoA (n-C16:0CoA) [membrane] | several | 6.2.1.3 | - | -
FACOAL200: fatty-acid--CoA ligase [cytosol] | ATP + CoA + Arachidic acid → Diphosphate + AMP + Arachidyl-CoA | cytoplasm | 6.2.1.3 | - | -
FACOAL1832: Linolenate:CoA ligase (AMP-forming) [mitochondrial outer membrane] | ATP [cytoplasm] + CoA [cytoplasm] + Linolenate [membrane] ⇌ Diphosphate [cytoplasm] + AMP [cytoplasm] + Lnlncacoa c [membrane] | several | 6.2.1.3 | - | -
FACOAL1821: Linoenate:CoA ligase (AMP-forming) [mitochondrial outer membrane] | ATP [cytoplasm] + CoA [cytoplasm] + Linoleate [membrane] ⇌ Diphosphate [cytoplasm] + AMP [cytoplasm] + Lnlccoa c [membrane] | several | 6.2.1.3 | - | -